Glycolysis / Gluconeogenesis in an organism or community that the file does not name
Subsystem of FNEB6-bin-3_model_KBase_model (celawson87/reverseEcology), a genome-scale metabolic model of an organism or community that the file does not name. It holds 16 reactions and 19 genes.
The model file names no subsystems; reactions are grouped by the subsystem or pathway that their identifiers have in BiGG, VMH, KEGG or MetaCyc, so a group may be only a fragment of its pathway.

- Oxaloacetate + ITP ⇌ CO2 + Phosphoenolpyruvate + IDP in the cytosol_0. ITP oxaloacetate carboxy lyase adding ITP phosphoenolpyruvate forming (EC 4.1.1.32), encoded by FNEB6-bin-3.genome.CDS.1696.
- ATP + Pyruvate ⇌ ADP + Phosphoenolpyruvate + H+ in the cytosol_0. ATP pyruvate 2 O phosphotransferase (EC 2.7.1.40), encoded by FNEB6-bin-3.genome.CDS.1522.
- Oxaloacetate + GTP → CO2 + GDP + Phosphoenolpyruvate in the cytosol_0. GTP oxaloacetate carboxy lyase adding GTPphosphoenolpyruvate forming (EC 4.1.1.32), encoded by FNEB6-bin-3.genome.CDS.1696.
- NAD + L-Lactate ⇌ NADH + Pyruvate + H+ in the cytosol_0. (S)-Lactate:NAD+ oxidoreductase (EC 1.1.1.27), encoded by ((FNEB6-bin-3.genome.CDS.2601)) or ((FNEB6-bin-3.genome.CDS.2601)).
- Pyruvate + TPP + H+ → CO2 + 2-Hydroxyethyl-ThPP in the cytosol_0. pyruvate thiamin diphosphate acetaldehydetransferase decarboxylating (EC 1.2.4.1, 2.2.1.6, 4.1.1.1), encoded by ((FNEB6-bin-3.genome.CDS.1659) and (FNEB6-bin-3.genome.CDS.1658 or FNEB6-bin-3.genome.CDS.1657)) or ((FNEB6-bin-3.genome.CDS.2308)).
- Lipoamide + 2-Hydroxyethyl-ThPP ⇌ TPP + S-Acetyldihydrolipoamide in the cytosol_0. 2-(alpha-Hydroxyethyl)thiamine diphosphate:lipoamide (EC 1.2.4.1), encoded by FNEB6-bin-3.genome.CDS.2308.
- 2-Phospho-D-glycerate ⇌ 3-Phosphoglycerate in the cytosol_0. 2-Phospho-D-glycerate 2,3-phosphomutase (EC 5.4.2.1, 5.4.2.11, 5.4.2.12), encoded by FNEB6-bin-3.genome.CDS.2564.
- ATP + 3-Phosphoglycerate ⇌ ADP + 1,3-Bisphospho-D-glycerate in the cytosol_0. ATP:3-phospho-D-glycerate 1-phosphotransferase (EC 2.7.2.3), encoded by FNEB6-bin-3.genome.CDS.2058.
- NAD + Phosphate + Glyceraldehyde3-phosphate ⇌ NADH + H+ + 1,3-Bisphospho-D-glycerate in the cytosol_0. D-Glyceraldehyde-3-phosphate:NAD+ oxidoreductase(phosphorylating) (EC 1.2.1.12, 1.2.1.59), encoded by FNEB6-bin-3.genome.CDS.2059.
- H+ + 1,3-Bisphospho-D-glycerate ⇌ DPG in the cytosol_0. 3 phospho D glycerate 1 2 phosphomutase (EC 5.4.2.1, 5.4.2.4), encoded by FNEB6-bin-3.genome.CDS.2466.
- NADPH + H+ + 1,3-Bisphospho-D-glycerate → NADP + Phosphate + Glyceraldehyde3-phosphate in the cytosol_0. D-Glyceraldehyde-3-phosphate:NADP+ oxidoreductase(phosphorylating) (EC 1.2.1.13, 1.2.1.59), encoded by FNEB6-bin-3.genome.CDS.1457.
- Glyceraldehyde3-phosphate ⇌ Glycerone-phosphate in the cytosol_0. D glyceraldehyde 3 phosphate aldose ketose isomerase (EC 5.3.1.1), encoded by FNEB6-bin-3.genome.CDS.2057.
- NAD + Ethanol ⇌ NADH + H+ + Acetaldehyde in the cytosol_0. Ethanol:NAD+ oxidoreductase (EC 1.1.1.1, 1.1.1.71), encoded by ((FNEB6-bin-3.genome.CDS.1930 or FNEB6-bin-3.genome.CDS.1863)) or ((FNEB6-bin-3.genome.CDS.1930 or FNEB6-bin-3.genome.CDS.1863)).
- H2O + NAD + Acetaldehyde → NADH + Acetate + 2 H+ in the cytosol_0. Acetaldehyde:NAD+ oxidoreductase (EC 1.2.1.3, 1.2.1.5), encoded by FNEB6-bin-3.genome.CDS.1445 or FNEB6-bin-3.genome.CDS.1434 or FNEB6-bin-3.genome.CDS.2068.
- D-glucose-6-phosphate ⇌ beta-D-Glucose 6-phosphate in the cytosol_0. alpha-D-Glucose 6-phosphate ketol-isomerase (EC 5.1.3.15, 5.3.1.9), encoded by FNEB6-bin-3.genome.CDS.2054.
- beta-D-Glucose 6-phosphate ⇌ D-fructose-6-phosphate in the cytosol_0. beta-D-Glucose 6-phosphate ketol-isomerase (EC 5.3.1.9), encoded by FNEB6-bin-3.genome.CDS.2054.

Genes: FNEB6-bin-3.genome.CDS.2308, FNEB6-bin-3.genome.CDS.1696, FNEB6-bin-3.genome.CDS.1522, FNEB6-bin-3.genome.CDS.2059, FNEB6-bin-3.genome.CDS.1445, FNEB6-bin-3.genome.CDS.1434, FNEB6-bin-3.genome.CDS.2068, FNEB6-bin-3.genome.CDS.2054, FNEB6-bin-3.genome.CDS.2601, FNEB6-bin-3.genome.CDS.2057, FNEB6-bin-3.genome.CDS.2058, FNEB6-bin-3.genome.CDS.2564, FNEB6-bin-3.genome.CDS.1930, FNEB6-bin-3.genome.CDS.1863, FNEB6-bin-3.genome.CDS.1659, FNEB6-bin-3.genome.CDS.1658, FNEB6-bin-3.genome.CDS.1657, FNEB6-bin-3.genome.CDS.2466, FNEB6-bin-3.genome.CDS.1457